# Phenylalanine metabolism - Listeria monocytogenes SLCC7179 (serotype 3a)
KEGG pathway lmos00360
Organism: Listeria monocytogenes SLCC7179 (serotype 3a) (Prokaryotes > Bacteria > Bacilli > Listeria)
Projected from a reference pathway through KEGG orthologs, so not all of it need apply to this organism.
Class: Metabolism > Amino acid metabolism

Reactions:
Phenylpyruvate <=> L-Phenylalanine. L-Phenylalanine + 2-Oxoglutarate <=> Phenylpyruvate + L-Glutamate (R00694, EC 2.6.1.1, 2.6.1.9). Catalysed by aspartate aminotransferase: aspB-1 (LMOSLCC7179_1869); histidinol-phosphate aminotransferase: hisC (LMOSLCC7179_1897).
D-Phenylalanine <=> Phenylpyruvate. D-Phenylalanine + 2-Oxoglutarate <=> Phenylpyruvate + D-Glutamate (R01582, EC 2.6.1.21). Catalysed by D-alanine transaminase: dat (LMOSLCC7179_1593).
2-Phenylacetamide => Phenylacetic acid. 2-Phenylacetamide + H2O <=> Phenylacetic acid + Ammonia (R02540, EC 3.5.1.4). Catalysed by amidase: LMOSLCC7179_0825, LMOSLCC7179_2573.
